One subsystem of AGORA2 Escherichia coli MP021552 8, a genome-scale metabolic model of Escherichia coli MP021552 8, version 2.01: 4 reactions and 6 genes.

1. Adenine Phosphoribosyltransferase, EC 2.4.2.7, 2.4.2.8
   Adenine + 5-Phospho-alpha-D-ribose 1-diphosphate => AMP + Diphosphate  (cytosol)
   Genes: ECMP0215528_RS02600 or WP_000127356.1

2. Guanine Phosphoribosyltransferase, EC 2.4.2.22, 2.4.2.7, 2.4.2.8
   Guanine + 5-Phospho-alpha-D-ribose 1-diphosphate => GMP + Diphosphate  (cytosol)
   Genes: ECMP0215528_RS00865 or ECMP0215528_RS01510

3. Hypoxanthine Phosphoribosyltransferase (Hypoxanthine), EC 2.4.2.8
   Hypoxanthine + 5-Phospho-alpha-D-ribose 1-diphosphate => IMP + Diphosphate  (cytosol)
   Genes: ECMP0215528_RS00865

4. uracil phosphoribosyltransferase, EC 2.4.2.9
   5-Phospho-alpha-D-ribose 1-diphosphate + uracil => Diphosphate + UMP  (cytosol)
   Genes: (WP_001295473.1 or ECMP0215528_RS14315) and unknown gene

Subsystem: Nucleotide salvage pathway